# Biosynthesis of secondary metabolites - Fannyhessea vaginae
KEGG pathway fvg01110
Organism: Fannyhessea vaginae (Prokaryotes > Bacteria > Actinomycetota > Fannyhessea)
Derived from the reference map by orthology, which does not show that the pathway is active here.
Class: Pathway map

## Tryptophan biosynthesis, chorismate => tryptophan (module M00023, complete in this genome)
1. Chorismate <=> Anthranilate. Chorismate + Ammonia <=> Anthranilate + Pyruvate + H2O (R00985, EC 4.1.3.27). Catalysed by anthranilate synthase component I: I6G91_01965; anthranilate synthase component II: I6G91_01960. Alternatively: Chorismate + L-Glutamine <=> Anthranilate + Pyruvate + L-Glutamate (R00986, EC 4.1.3.27). Catalysed by anthranilate synthase component I: I6G91_01965; anthranilate synthase component II: I6G91_01960.
2. Anthranilate <=> N-(5-Phospho-D-ribosyl)anthranilate. N-(5-Phospho-D-ribosyl)anthranilate + Diphosphate <=> Anthranilate + 5-Phospho-alpha-D-ribose 1-diphosphate (R01073, EC 2.4.2.18). Catalysed by anthranilate phosphoribosyltransferase: trpD (I6G91_01955).
3. N-(5-Phospho-D-ribosyl)anthranilate <=> 1-(2-Carboxyphenylamino)-1-deoxy-D-ribulose 5-phosphate (R03509, EC 5.3.1.24). Catalysed by phosphoribosylanthranilate isomerase: I6G91_01945.
4. 1-(2-Carboxyphenylamino)-1-deoxy-D-ribulose 5-phosphate <=> Indoleglycerol phosphate. 1-(2-Carboxyphenylamino)-1-deoxy-D-ribulose 5-phosphate <=> Indoleglycerol phosphate + CO2 + H2O (R03508, EC 4.1.1.48). Catalysed by indole-3-glycerol phosphate synthase: trpC (I6G91_01950).
5. Indoleglycerol phosphate <=> L-Tryptophan. L-Serine + Indoleglycerol phosphate <=> L-Tryptophan + D-Glyceraldehyde 3-phosphate + H2O (R02722, EC 4.2.1.20). Catalysed by tryptophan synthase alpha chain: I6G91_01935; tryptophan synthase beta chain: trpB (I6G91_01940).

## dTDP-L-Rha biosynthesis, Glc-1P => dTDP-L-Rha (module M00793, complete in this genome)
1. D-Glucose 1-phosphate <=> dTDP-glucose. dTTP + D-Glucose 1-phosphate <=> Diphosphate + dTDP-glucose (R02328, EC 2.7.7.24). Catalysed by glucose-1-phosphate thymidylyltransferase: rfbA (I6G91_02275).
2. dTDP-glucose <=> dTDP-4-oxo-6-deoxy-D-glucose. dTDP-glucose <=> dTDP-4-oxo-6-deoxy-D-glucose + H2O (R06513, EC 4.2.1.46). Catalysed by dTDP-glucose 4,6-dehydratase: rfbB (I6G91_02265).
3. dTDP-4-oxo-6-deoxy-D-glucose <=> dTDP-4-dehydro-beta-L-rhamnose (R06514, EC 5.1.3.13). Catalysed by dTDP-4-dehydrorhamnose 3,5-epimerase: rfbC (I6G91_02245).
4. dTDP-4-dehydro-beta-L-rhamnose <=> dTDP-L-rhamnose. dTDP-L-rhamnose + NADP+ <=> dTDP-4-dehydro-beta-L-rhamnose + NADPH + H+ (R02777, EC 1.1.1.133). Catalysed by dTDP-4-dehydrorhamnose reductase: rfbD (I6G91_02270).

## Cysteine biosynthesis, serine => cysteine (module M00021, complete in this genome)
1. L-Serine <=> O-Acetyl-L-serine. L-Serine + Acetyl-CoA <=> O-Acetyl-L-serine + CoA (R00586, EC 2.3.1.30). Catalysed by serine O-acetyltransferase: I6G91_02870.
2. O-Acetyl-L-serine + Hydrogen sulfide <=> L-Cysteine. O-Acetyl-L-serine + Hydrogen sulfide <=> L-Cysteine + Acetate (R00897, EC 2.5.1.47). Catalysed by cysteine synthase: cysK (I6G91_02875).

## C5 isoprenoid biosynthesis, non-mevalonate pathway (module M00096, partly present)
1. D-Glyceraldehyde 3-phosphate + Pyruvate <=> 1-Deoxy-D-xylulose 5-phosphate. Reaction R05636. No gene is listed for this step.
2. 1-Deoxy-D-xylulose 5-phosphate <=> 2-C-Methyl-D-erythritol 4-phosphate. 2-C-Methyl-D-erythritol 4-phosphate + NADP+ <=> 1-Deoxy-D-xylulose 5-phosphate + NADPH + H+ (R05688, EC 1.1.1.267). Catalysed by 1-deoxy-D-xylulose-5-phosphate reductoisomerase: I6G91_02120.
3. 2-C-Methyl-D-erythritol 4-phosphate <=> 4-(Cytidine 5'-diphospho)-2-C-methyl-D-erythritol. 2-C-Methyl-D-erythritol 4-phosphate + CTP <=> 4-(Cytidine 5'-diphospho)-2-C-methyl-D-erythritol + Diphosphate (R05633, EC 2.7.7.60). Catalysed by 2-C-methyl-D-erythritol 4-phosphate cytidylyltransferase: ispD (I6G91_05265).
4. 4-(Cytidine 5'-diphospho)-2-C-methyl-D-erythritol <=> 2-Phospho-4-(cytidine 5'-diphospho)-2-C-methyl-D-erythritol. 4-(Cytidine 5'-diphospho)-2-C-methyl-D-erythritol + ATP <=> 2-Phospho-4-(cytidine 5'-diphospho)-2-C-methyl-D-erythritol + ADP (R05634, EC 2.7.1.148). Catalysed by 4-diphosphocytidyl-2-C-methyl-D-erythritol kinase: I6G91_04190.
5. 2-Phospho-4-(cytidine 5'-diphospho)-2-C-methyl-D-erythritol <=> 2-C-Methyl-D-erythritol 2,4-cyclodiphosphate. 2-Phospho-4-(cytidine 5'-diphospho)-2-C-methyl-D-erythritol <=> 2-C-Methyl-D-erythritol 2,4-cyclodiphosphate + CMP (R05637, EC 4.6.1.12). Catalysed by 2-C-methyl-D-erythritol 2,4-cyclodiphosphate synthase: I6G91_05270.
6. 2-C-Methyl-D-erythritol 2,4-cyclodiphosphate <=> 1-Hydroxy-2-methyl-2-butenyl 4-diphosphate. 2-C-Methyl-D-erythritol 2,4-cyclodiphosphate + 2 Reduced ferredoxin <=> 1-Hydroxy-2-methyl-2-butenyl 4-diphosphate + H2O + 2 Oxidized ferredoxin (R08689, EC 1.17.7.1). Catalysed by (E)-4-hydroxy-3-methylbut-2-enyl-diphosphate synthase: ispG (I6G91_02110). Alternatively: 1-Hydroxy-2-methyl-2-butenyl 4-diphosphate + H2O + Oxidized flavodoxin <=> 2-C-Methyl-D-erythritol 2,4-cyclodiphosphate + Reduced flavodoxin (R10859, EC 1.17.7.3). Catalysed by (E)-4-hydroxy-3-methylbut-2-enyl-diphosphate synthase: ispG.
7. 1-Hydroxy-2-methyl-2-butenyl 4-diphosphate <=> Isopentenyl diphosphate. 1-Hydroxy-2-methyl-2-butenyl 4-diphosphate + 2 Reduced ferredoxin + 2 H+ <=> Isopentenyl diphosphate + 2 Oxidized ferredoxin + H2O (R05884, EC 1.17.7.4). Catalysed by 4-hydroxy-3-methylbut-2-en-1-yl diphosphate reductase: I6G91_03010.
8. Isopentenyl diphosphate <=> Dimethylallyl diphosphate. Reaction R01123. No gene is listed for this step.

## Shikimate pathway, phosphoenolpyruvate + erythrose-4P => chorismate (module M00022, partly present)
1. Phosphoenolpyruvate + D-Erythrose 4-phosphate <=> 2-Dehydro-3-deoxy-D-arabino-heptonate 7-phosphate. Phosphoenolpyruvate + D-Erythrose 4-phosphate + H2O <=> 2-Dehydro-3-deoxy-D-arabino-heptonate 7-phosphate + Orthophosphate (R01826, EC 2.5.1.54). Catalysed by 3-deoxy-7-phosphoheptulonate synthase: I6G91_03690.
2. 2-Dehydro-3-deoxy-D-arabino-heptonate 7-phosphate <=> 3-Dehydroquinate. 2-Dehydro-3-deoxy-D-arabino-heptonate 7-phosphate <=> 3-Dehydroquinate + Orthophosphate (R03083, EC 4.2.3.4). Catalysed by 3-dehydroquinate synthase: aroB (I6G91_02510).
3. 3-Dehydroquinate <=> 3-Dehydroshikimate. Reaction R03084. No gene is listed for this step.
4. 3-Dehydroshikimate <=> Shikimate. Reaction R02413. No gene is listed for this step.
5. Shikimate <=> Shikimate 3-phosphate. Reaction R02412. No gene is listed for this step.
6. Shikimate 3-phosphate <=> 5-O-(1-Carboxyvinyl)-3-phosphoshikimate. Phosphoenolpyruvate + Shikimate 3-phosphate <=> Orthophosphate + 5-O-(1-Carboxyvinyl)-3-phosphoshikimate (R03460, EC 2.5.1.19). Catalysed by 3-phosphoshikimate 1-carboxyvinyltransferase: aroA (I6G91_02515).
7. 5-O-(1-Carboxyvinyl)-3-phosphoshikimate <=> Chorismate. 5-O-(1-Carboxyvinyl)-3-phosphoshikimate <=> Chorismate + Orthophosphate (R01714, EC 4.2.3.5). Catalysed by chorismate synthase: aroC (I6G91_02520).

## C10-C20 isoprenoid biosynthesis, bacteria (module M00364, partly present)
1. Dimethylallyl diphosphate + Isopentenyl diphosphate <=> Geranyl diphosphate. Dimethylallyl diphosphate + Isopentenyl diphosphate <=> Diphosphate + Geranyl diphosphate (R01658, EC 2.5.1.1). Catalysed by geranylgeranyl diphosphate synthase, type I: I6G91_05670.
2. Geranyl diphosphate + Isopentenyl diphosphate <=> trans,trans-Farnesyl diphosphate. Geranyl diphosphate + Isopentenyl diphosphate <=> Diphosphate + trans,trans-Farnesyl diphosphate (R02003, EC 2.5.1.10). Catalysed by geranylgeranyl diphosphate synthase, type I: I6G91_05670.
3. trans,trans-Farnesyl diphosphate + Isopentenyl diphosphate <=> Geranylgeranyl diphosphate. trans,trans-Farnesyl diphosphate + Isopentenyl diphosphate <=> Diphosphate + Geranylgeranyl diphosphate (R02061, EC 2.5.1.29). Catalysed by geranylgeranyl diphosphate synthase, type I: I6G91_05670.

## Pantothenate biosynthesis, valine/L-aspartate => pantothenate (module M00119, partly present)
1. L-Valine <=> 3-Methyl-2-oxobutanoic acid. L-Valine + 2-Oxoglutarate <=> 3-Methyl-2-oxobutanoic acid + L-Glutamate (R01214, EC 2.6.1.42). Catalysed by branched-chain amino acid aminotransferase: I6G91_01485.
2. 3-Methyl-2-oxobutanoic acid <=> 2-Dehydropantoate. Reaction R01226. No gene is listed for this step.
3. 2-Dehydropantoate <=> (R)-Pantoate. (R)-Pantoate + NADP+ <=> 2-Dehydropantoate + NADPH + H+ (R02472, EC 1.1.1.169). Catalysed by 2-dehydropantoate 2-reductase: I6G91_03540.
4. New starting compound: L-Aspartate <=> beta-Alanine. Reaction R00489. No gene is listed for this step.
5. (R)-Pantoate + beta-Alanine <=> Pantothenate. ATP + (R)-Pantoate + beta-Alanine <=> AMP + Diphosphate + Pantothenate (R02473, EC 6.3.2.1). Catalysed by pantoate--beta-alanine ligase: I6G91_03985; pantoate ligase / CMP/dCMP kinase: I6G91_03015.

## Trehalose biosynthesis, D-glucose-1P => trehalose (module M00565, partly present)
1. D-Glucose 1-phosphate <=> ADP-glucose. ATP + D-Glucose 1-phosphate <=> Diphosphate + ADP-glucose (R00948, EC 2.7.7.27). Catalysed by glucose-1-phosphate adenylyltransferase: glgD (I6G91_04560), I6G91_04565.
2. ADP-glucose <=> Amylose. ADP-glucose + Amylose <=> ADP + Amylose (R02421, EC 2.4.1.21). Catalysed by starch synthase: glgA (I6G91_04555).
3. Amylose <=> Starch (R02110, EC 2.4.1.18). Catalysed by 1,4-alpha-glucan branching enzyme: glgB (I6G91_04575).
4. Starch <=> Maltodextrin. Reaction R11261. No gene is listed for this step.
5. Maltodextrin <=> 1-alpha-D-[(1->4)-alpha-D-Glucosyl](n-1)-alpha-D-glucopyranoside. Reaction R01824. No gene is listed for this step.
6. 1-alpha-D-[(1->4)-alpha-D-Glucosyl](n-1)-alpha-D-glucopyranoside <=> alpha,alpha-Trehalose. Reaction R11256. No gene is listed for this step.

## Further reactions
  (S)-3-Methyl-2-oxopentanoic acid <=> L-Isoleucine. L-Isoleucine + 2-Oxoglutarate <=> (S)-3-Methyl-2-oxopentanoic acid + L-Glutamate (R02199, EC 2.6.1.42). Catalysed by branched-chain amino acid aminotransferase: I6G91_01485.
  2-Phosphoglycolate <=> Glycolate. 2-Phosphoglycolate + H2O <=> Glycolate + Orthophosphate (R01334, EC 3.1.3.18). Catalysed by phosphoglycolate phosphatase: I6G91_00055, I6G91_01285.
  5-Amino-6-(5'-phospho-D-ribitylamino)uracil <=> 5-Amino-6-(1-D-ribitylamino)uracil. 5-Amino-6-(5'-phospho-D-ribitylamino)uracil + H2O <=> 5-Amino-6-(1-D-ribitylamino)uracil + Orthophosphate (R07280, EC 3.1.3.104). Catalysed by FMN hydrolase / 5-amino-6-(5-phospho-D-ribitylamino)uracil phosphatase: I6G91_00365.
  Riboflavin <=> FMN. ATP + Riboflavin <=> ADP + FMN (R00549, EC 2.7.1.26). Catalysed by riboflavin kinase / FMN adenylyltransferase: I6G91_01605.
  FMN <=> FAD. ATP + FMN <=> Diphosphate + FAD (R00161, EC 2.7.7.2). Catalysed by riboflavin kinase / FMN adenylyltransferase: I6G91_01605.
  D-Fructose 6-phosphate <=> D-Mannose 6-phosphate. D-Mannose 6-phosphate <=> D-Fructose 6-phosphate (R00772, EC 5.3.1.8). Catalysed by mannose-6-phosphate isomerase: I6G91_00450.
  Anthraniloyl-CoA <=> 2-Methylquinolin-4-ol. Anthraniloyl-CoA + 2 Malonyl-CoA <=> 2-Methylquinolin-4-ol + 3 CO2 + 3 CoA (R12049, EC 2.3.1.-). Catalysed by acyl carrier protein: I6G91_02565.
  Indoleglycerol phosphate <=> Indole. Indoleglycerol phosphate <=> Indole + D-Glyceraldehyde 3-phosphate (R02340, EC 4.2.1.20). Catalysed by tryptophan synthase alpha chain: I6G91_01935; tryptophan synthase beta chain: trpB.
  L-Methionine <=> S-Adenosyl-L-methionine. Orthophosphate + Diphosphate + S-Adenosyl-L-methionine <=> ATP + L-Methionine + H2O (R00177, EC 2.5.1.6). Catalysed by S-adenosylmethionine synthetase: I6G91_02685.
  Ammonia <=> L-Glutamine. ATP + L-Glutamate + Ammonia <=> ADP + Orthophosphate + L-Glutamine (R00253, EC 6.3.1.2). Catalysed by glutamine synthetase: I6G91_01320, I6G91_03415.
  Carbamoyl phosphate <=> L-Citrulline. Carbamoyl phosphate + L-Ornithine <=> Orthophosphate + L-Citrulline (R01398, EC 2.1.3.3). Catalysed by ornithine carbamoyltransferase: argF (I6G91_02940).
  Chorismate <=> Prephenate (R01715, EC 5.4.99.5). Catalysed by chorismate mutase / prephenate dehydratase: I6G91_02525.
  Prephenate <=> Phenylpyruvate. Prephenate <=> Phenylpyruvate + H2O + CO2 (R01373, EC 4.2.1.51). Catalysed by chorismate mutase / prephenate dehydratase: I6G91_02525.
  Phenylpyruvate <=> L-Phenylalanine. L-Phenylalanine + 2-Oxoglutarate <=> Phenylpyruvate + L-Glutamate (R00694, EC 2.6.1.1). Catalysed by aspartate aminotransferase: I6G91_04025.
  L-Arogenate <=> L-Phenylalanine. L-Arogenate <=> L-Phenylalanine + H2O + CO2 (R00691, EC 4.2.1.51). Catalysed by chorismate mutase / prephenate dehydratase: I6G91_02525.
  trans,trans-Farnesyl diphosphate <=> di-trans,poly-cis-Undecaprenyl diphosphate. trans,trans-Farnesyl diphosphate + 8 Isopentenyl diphosphate <=> di-trans,poly-cis-Undecaprenyl diphosphate + 8 Diphosphate (R06447, EC 2.5.1.31). Catalysed by undecaprenyl diphosphate synthase: I6G91_02130.
  Acetaldehyde <=> Acetate. Acetaldehyde + NAD+ + H2O <=> Acetate + NADH + H+ (R00710, EC 1.2.1.3). Catalysed by aldehyde dehydrogenase (NAD+): I6G91_00230.
  L-Aspartate <=> Oxaloacetate. L-Aspartate + 2-Oxoglutarate <=> Oxaloacetate + L-Glutamate (R00355, EC 2.6.1.1). Catalysed by aspartate aminotransferase: I6G91_04025.
  Phosphoenolpyruvate + Glycerone <=> Pyruvate + Glycerone phosphate (R01012, EC 2.7.1.121). Catalysed by phosphoenolpyruvate---glycerone phosphotransferase subunit DhaK: dhaK (I6G91_03610).
  Pyruvate <=> Phosphoenolpyruvate. ATP + Pyruvate <=> ADP + Phosphoenolpyruvate (R00200, EC 2.7.1.40). Catalysed by pyruvate kinase: pyk (I6G91_03260).
  Pyruvate <=> Acetyl-CoA. 2 Reduced ferredoxin + Acetyl-CoA + CO2 + 2 H+ <=> 2 Oxidized ferredoxin + Pyruvate + CoA (R01196, EC 1.2.7.1). Catalysed by pyruvate-ferredoxin/flavodoxin oxidoreductase: nifJ (I6G91_00800).
  L-Tyrosine <=> 3-(4-Hydroxyphenyl)pyruvate. L-Tyrosine + 2-Oxoglutarate <=> 3-(4-Hydroxyphenyl)pyruvate + L-Glutamate (R00734, EC 2.6.1.1). Catalysed by aspartate aminotransferase: I6G91_04025.
  Dimethylallyl diphosphate <=> tRNA containing 6-isopentenyladenosine. Dimethylallyl diphosphate + tRNA adenine <=> Diphosphate + tRNA containing 6-isopentenyladenosine (R01122, EC 2.5.1.75). Catalysed by tRNA dimethylallyltransferase: miaA (I6G91_01990).
  Dimethylallyl diphosphate <=> 1-Hydroxy-2-methyl-2-butenyl 4-diphosphate. Dimethylallyl diphosphate + 2 Oxidized ferredoxin + H2O <=> 1-Hydroxy-2-methyl-2-butenyl 4-diphosphate + 2 Reduced ferredoxin + 2 H+ (R08210, EC 1.17.7.4). Catalysed by 4-hydroxy-3-methylbut-2-en-1-yl diphosphate reductase: I6G91_03010.
  L-Valine <=> 3-Methyl-2-oxobutanoic acid. L-Valine + Pyruvate <=> 3-Methyl-2-oxobutanoic acid + L-Alanine (R01215, EC 2.6.1.66). Catalysed by alanine-synthesizing transaminase: I6G91_03100.
  L-Glutamate <=> 2-Oxoglutarate. 2 L-Glutamate + NADP+ <=> L-Glutamine + 2-Oxoglutarate + NADPH + H+ (R00114, EC 1.4.1.13). Catalysed by glutamate synthase (NADPH) small chain: gltA (I6G91_05635).
  L-Glutamate <=> L-Glutamyl 5-phosphate. ATP + L-Glutamate <=> ADP + L-Glutamyl 5-phosphate (R00239, EC 2.7.2.11). Catalysed by glutamate 5-kinase: proB (I6G91_01530).
  3-Phospho-D-glycerate <=> 3-Phospho-D-glyceroyl phosphate. ATP + 3-Phospho-D-glycerate <=> ADP + 3-Phospho-D-glyceroyl phosphate (R01512, EC 2.7.2.3). Catalysed by phosphoglycerate kinase: I6G91_02920.
  L-Serine <=> Pyruvate. L-Serine <=> Pyruvate + Ammonia (R00220, EC 4.3.1.17). Catalysed by L-serine dehydratase: sdaAA (I6G91_02695).
  2-Oxo-5-methylthiopentanoic acid <=> Homomethionine. 2-Oxo-5-methylthiopentanoic acid + L-Amino acid <=> Homomethionine + 2-Oxo acid (R08622, EC 2.6.1.-). Catalysed by branched-chain amino acid aminotransferase: I6G91_01485.
  2-Phospho-D-glycerate <=> Phosphoenolpyruvate. 2-Phospho-D-glycerate <=> Phosphoenolpyruvate + H2O (R00658, EC 4.2.1.11). Catalysed by enolase 1/2/3: eno (I6G91_03065).
  2-Phospho-D-glycerate <=> 3-Phospho-D-glycerate (R01518, EC 5.4.2.11). Catalysed by 2,3-bisphosphoglycerate-dependent phosphoglycerate mutase: gpmA (I6G91_00045).
  Ammonia <=> Carbamoyl phosphate. ATP + Ammonia + HCO3- <=> ADP + Carbamoyl phosphate + H2O (R00150, EC 2.7.2.2). Catalysed by carbamate kinase: arcC (I6G91_03250).
  Ammonia <=> L-Glutamine. L-Glutamine + H2O <=> L-Glutamate + Ammonia (R00256, EC 3.5.1.2). Catalysed by phosphoribosylformylglycinamidine synthase subunit PurQ / glutaminase: purQ (I6G91_04120).
  L-Proline <=> (S)-1-Pyrroline-5-carboxylate. L-Proline + NAD+ <=> (S)-1-Pyrroline-5-carboxylate + NADH + H+ (R01248, EC 1.5.1.2). Catalysed by pyrroline-5-carboxylate reductase: proC (I6G91_00770).
  L-Proline <=> (S)-1-Pyrroline-5-carboxylate. L-Proline + NADP+ <=> (S)-1-Pyrroline-5-carboxylate + NADPH + H+ (R01251, EC 1.5.1.2). Catalysed by pyrroline-5-carboxylate reductase: proC.
  Links D-Glyceraldehyde and D-Glycerate. D-Glyceraldehyde + NAD+ + H2O <=> D-Glycerate + NADH + H+ (R01752, EC 1.2.1.3). Catalysed by aldehyde dehydrogenase (NAD+): I6G91_00230.
  Phosphatidate <=> CDP-diacylglycerol. CTP + Phosphatidate <=> Diphosphate + CDP-diacylglycerol (R01799, EC 2.7.7.41). Catalysed by phosphatidate cytidylyltransferase: I6G91_02125.
  1,2-Diacyl-sn-glycerol <=> Phosphatidate. ATP + 1,2-Diacyl-sn-glycerol <=> ADP + Phosphatidate (R02240, EC 2.7.1.107). Catalysed by diacylglycerol kinase (ATP): I6G91_01865.
  L-Glutamate 5-semialdehyde <=> L-Glutamyl 5-phosphate. L-Glutamate 5-semialdehyde + Orthophosphate + NADP+ <=> L-Glutamyl 5-phosphate + NADPH + H+ (R03313, EC 1.2.1.41). Catalysed by glutamate-5-semialdehyde dehydrogenase: I6G91_01535.
  S-Adenosylmethioninamine + Putrescine <=> Spermidine. S-Adenosylmethioninamine + Putrescine <=> 5'-Methylthioadenosine + Spermidine (R01920, EC 2.5.1.16). Catalysed by spermidine synthase: I6G91_05235.
  sn-Glycerol 3-phosphate <=> Glycerone phosphate. sn-Glycerol 3-phosphate + NAD+ <=> Glycerone phosphate + NADH + H+ (R00842, EC 1.1.1.94). Catalysed by glycerol-3-phosphate dehydrogenase (NAD(P)+): I6G91_02995.
  sn-Glycerol 3-phosphate <=> Glycerone phosphate. sn-Glycerol 3-phosphate + NADP+ <=> Glycerone phosphate + NADPH + H+ (R00844, EC 1.1.1.94). Catalysed by glycerol-3-phosphate dehydrogenase (NAD(P)+): I6G91_02995.
  sn-Glycerol 3-phosphate <=> 1-Acyl-sn-glycerol 3-phosphate. Acyl phosphate + sn-Glycerol 3-phosphate <=> 1-Acyl-sn-glycerol 3-phosphate + Orthophosphate (R12241, EC 2.3.1.275). Catalysed by acyl phosphate:glycerol-3-phosphate acyltransferase: plsY (I6G91_03000).
  D-Ribulose 5-phosphate <=> D-Xylulose 5-phosphate (R01529, EC 5.1.3.1). Catalysed by ribulose-phosphate 3-epimerase: rpe (I6G91_02990).
  D-Fructose 1,6-bisphosphate <=> Glycerone phosphate + D-Glyceraldehyde 3-phosphate (R01068, EC 4.1.2.13). Catalysed by fructose-bisphosphate aldolase, class II: I6G91_00980, I6G91_03335, I6G91_03595.
  D-Glyceraldehyde 3-phosphate <=> Glycerone phosphate (R01015, EC 5.3.1.1). Catalysed by triosephosphate isomerase (TIM): I6G91_02915, I6G91_03360.
  D-Glyceraldehyde 3-phosphate <=> 3-Phospho-D-glyceroyl phosphate. D-Glyceraldehyde 3-phosphate + Orthophosphate + NAD+ <=> 3-Phospho-D-glyceroyl phosphate + NADH + H+ (R01061, EC 1.2.1.12). Catalysed by glyceraldehyde 3-phosphate dehydrogenase (phosphorylating): gap (I6G91_02925).
  D-Glyceraldehyde 3-phosphate + D-Fructose 6-phosphate <=> D-Erythrose 4-phosphate + D-Xylulose 5-phosphate. D-Fructose 6-phosphate + D-Glyceraldehyde 3-phosphate <=> D-Erythrose 4-phosphate + D-Xylulose 5-phosphate (R01067, EC 2.2.1.1). Catalysed by transketolase: I6G91_05205, I6G91_05210.
  D-Glyceraldehyde 3-phosphate + Sedoheptulose 7-phosphate <=> D-Xylulose 5-phosphate + D-Ribose 5-phosphate. Sedoheptulose 7-phosphate + D-Glyceraldehyde 3-phosphate <=> D-Ribose 5-phosphate + D-Xylulose 5-phosphate (R01641, EC 2.2.1.1). Catalysed by transketolase: I6G91_05205, I6G91_05210.
  D-Ribose 5-phosphate <=> 5-Phospho-alpha-D-ribose 1-diphosphate. ATP + D-Ribose 5-phosphate <=> AMP + 5-Phospho-alpha-D-ribose 1-diphosphate (R01049, EC 2.7.6.1). Catalysed by ribose-phosphate pyrophosphokinase: I6G91_05650.
  D-Ribose 5-phosphate <=> D-Ribulose 5-phosphate (R01056, EC 5.3.1.6). Catalysed by ribose 5-phosphate isomerase B: rpiB (I6G91_03965).
  D-Glyceraldehyde 3-phosphate + Sedoheptulose 7-phosphate <=> D-Erythrose 4-phosphate + D-Fructose 6-phosphate. Sedoheptulose 7-phosphate + D-Glyceraldehyde 3-phosphate <=> D-Erythrose 4-phosphate + D-Fructose 6-phosphate (R08575, EC 2.2.1.2). Catalysed by transaldolase: I6G91_03860.
  Indole <=> L-Tryptophan. L-Serine + Indole <=> L-Tryptophan + H2O (R00674, EC 4.2.1.20). Catalysed by tryptophan synthase alpha chain: I6G91_01935; tryptophan synthase beta chain: trpB.
  L-Arginine <=> L-Citrulline. L-Arginine + H2O <=> L-Citrulline + Ammonia (R00552, EC 3.5.3.6). Catalysed by arginine deiminase: I6G91_02945.
  Prephenate <=> 3-(4-Hydroxyphenyl)pyruvate. Prephenate + NAD+ <=> 3-(4-Hydroxyphenyl)pyruvate + CO2 + NADH + H+ (R01728, EC 1.3.1.12). Catalysed by prephenate dehydrogenase: I6G91_02505.
  D-Glucose 1-phosphate <=> alpha-D-Glucose 6-phosphate (R00959, EC 5.4.2.2). Catalysed by phosphoglucomutase: I6G91_03205.
  alpha-D-Glucose 6-phosphate <=> beta-D-Glucose 6-phosphate (R02739, EC 5.3.1.9). Catalysed by glucose-6-phosphate isomerase: pgi (I6G91_04660).
  6-Phospho-D-gluconate <=> D-Ribulose 5-phosphate. 6-Phospho-D-gluconate + NADP+ <=> D-Ribulose 5-phosphate + CO2 + NADPH + H+ (R01528, EC 1.1.1.44). Catalysed by 6-phosphogluconate dehydrogenase: gnd (I6G91_05080).
  6-Phospho-D-gluconate <=> D-Ribulose 5-phosphate. 6-Phospho-D-gluconate + NAD+ <=> D-Ribulose 5-phosphate + CO2 + NADH + H+ (R10221, EC 1.1.1.343). Catalysed by 6-phosphogluconate dehydrogenase: gnd.
  alpha-D-Glucose 6-phosphate <=> beta-D-Fructose 6-phosphate (R02740, EC 5.3.1.9). Catalysed by glucose-6-phosphate isomerase: pgi.
  alpha-D-Glucose 6-phosphate <=> D-Fructose 6-phosphate (R13199, EC 5.3.1.9). Catalysed by glucose-6-phosphate isomerase: pgi.
  D-Glucose 1-phosphate <=> D-Glucose 6-phosphate (R08639, EC 5.4.2.2). Catalysed by phosphoglucomutase: I6G91_03205.
  D-Glucose 6-phosphate <=> D-Fructose 6-phosphate (R00771, EC 5.3.1.9). Catalysed by glucose-6-phosphate isomerase: pgi.
  Starch <=> D-Glucose 1-phosphate. Starch + Orthophosphate <=> Amylose + D-Glucose 1-phosphate (R02111, EC 2.4.1.1). Catalysed by glycogen phosphorylase: glgP (I6G91_01425), I6G91_04570; 4-alpha-glucanotransferase: malQ (I6G91_01420).
  Aminofructose 6-phosphate <=> Iminoerythrose 4-phosphate. Aminofructose 6-phosphate + D-Ribose 5-phosphate <=> Iminoerythrose 4-phosphate + Sedoheptulose 7-phosphate (R06590, EC 2.2.1.1). Catalysed by transketolase: I6G91_05205, I6G91_05210.
  AMP <=> ADP. ATP + AMP <=> 2 ADP (R00127, EC 2.7.4.3). Catalysed by adenylate kinase: I6G91_05550.
  IMP <=> 1-(5'-Phosphoribosyl)-5-formamido-4-imidazolecarboxamide. IMP + H2O <=> 1-(5'-Phosphoribosyl)-5-formamido-4-imidazolecarboxamide (R01127, EC 3.5.4.10). Catalysed by phosphoribosylaminoimidazolecarboxamide formyltransferase / IMP cyclohydrolase: purH (I6G91_00025).
  IMP <=> Xanthosine 5'-phosphate. IMP + NAD+ + H2O <=> Xanthosine 5'-phosphate + NADH + H+ (R01130, EC 1.1.1.205). Catalysed by IMP dehydrogenase: I6G91_01565.
  Xanthosine 5'-phosphate <=> Xanthine. Xanthosine 5'-phosphate + Diphosphate <=> Xanthine + 5-Phospho-alpha-D-ribose 1-diphosphate (R02142, EC 2.4.2.8). Catalysed by hypoxanthine phosphoribosyltransferase: hpt (I6G91_04035).
  L-Asparagine <=> L-Aspartate. ATP + L-Aspartate + Ammonia <=> AMP + Diphosphate + L-Asparagine (R00483, EC 6.3.1.1). Catalysed by aspartate--ammonia ligase: I6G91_00920.
  L-Asparagine <=> L-Aspartate. L-Asparagine + H2O <=> L-Aspartate + Ammonia (R00485, EC 3.5.1.1). Catalysed by L-asparaginase: I6G91_00330.
  Ethanol <=> Acetaldehyde. Ethanol + NAD+ <=> Acetaldehyde + NADH + H+ (R00754, EC 1.1.1.1). Catalysed by acetaldehyde dehydrogenase / alcohol dehydrogenase: adhE (I6G91_01185).
  5-Phosphoribosylamine <=> 5-Phospho-alpha-D-ribose 1-diphosphate. 5-Phosphoribosylamine + Diphosphate + L-Glutamate <=> L-Glutamine + 5-Phospho-alpha-D-ribose 1-diphosphate + H2O (R01072, EC 2.4.2.14). Catalysed by amidophosphoribosyltransferase: I6G91_04110.
  L-Leucine <=> 4-Methyl-2-oxopentanoate. L-Leucine + 2-Oxoglutarate <=> 4-Methyl-2-oxopentanoate + L-Glutamate (R01090, EC 2.6.1.42). Catalysed by branched-chain amino acid aminotransferase: I6G91_01485.
  alpha-D-Glucose <=> beta-D-Glucose (R01602, EC 5.1.3.3). Catalysed by aldose 1-epimerase: I6G91_00015.
  Apo-[acyl-carrier protein] <=> Acyl-carrier protein. CoA + Apo-[acyl-carrier protein] <=> Adenosine 3',5'-bisphosphate + Acyl-carrier protein (R01625, EC 2.7.8.7). Catalysed by holo-[acyl-carrier protein] synthase: acpS (I6G91_03145).
  5-Phosphoribosylamine <=> 5'-Phosphoribosylglycinamide. ATP + 5-Phosphoribosylamine + Glycine <=> ADP + Orthophosphate + 5'-Phosphoribosylglycinamide (R04144, EC 6.3.4.13). Catalysed by phosphoribosylamine---glycine ligase: purD (I6G91_04095).
  5'-Phosphoribosylglycinamide <=> 5'-Phosphoribosyl-N-formylglycinamide. 10-Formyltetrahydrofolate + 5'-Phosphoribosylglycinamide <=> Tetrahydrofolate + 5'-Phosphoribosyl-N-formylglycinamide (R04325, EC 2.1.2.2). Catalysed by phosphoribosylglycinamide formyltransferase 1: purN (I6G91_04100).
  5'-Phosphoribosyl-N-formylglycinamide <=> 2-(Formamido)-N1-(5'-phosphoribosyl)acetamidine. ATP + 5'-Phosphoribosyl-N-formylglycinamide + L-Glutamine + H2O <=> ADP + Orthophosphate + 2-(Formamido)-N1-(5'-phosphoribosyl)acetamidine + L-Glutamate (R04463, EC 6.3.5.3). Catalysed by phosphoribosylformylglycinamidine synthase subunit PurS: purS (I6G91_04125); phosphoribosylformylglycinamidine synthase subunit PurQ / glutaminase: purQ; phosphoribosylformylglycinamidine synthase subunit PurL: purL (I6G91_04115).
  2-(Formamido)-N1-(5'-phosphoribosyl)acetamidine <=> Aminoimidazole ribotide. ATP + 2-(Formamido)-N1-(5'-phosphoribosyl)acetamidine <=> ADP + Orthophosphate + Aminoimidazole ribotide (R04208, EC 6.3.3.1). Catalysed by phosphoribosylformylglycinamidine cyclo-ligase: I6G91_04105.
  Aminoimidazole ribotide <=> 5-Carboxyamino-1-(5-phospho-D-ribosyl)imidazole. ATP + Aminoimidazole ribotide + HCO3- <=> ADP + Orthophosphate + 5-Carboxyamino-1-(5-phospho-D-ribosyl)imidazole (R07404, EC 6.3.4.18). Catalysed by 5-(carboxyamino)imidazole ribonucleotide synthase: purK (I6G91_04135).
  5-Carboxyamino-1-(5-phospho-D-ribosyl)imidazole <=> 1-(5-Phospho-D-ribosyl)-5-amino-4-imidazolecarboxylate (R07405, EC 5.4.99.18). Catalysed by 5-(carboxyamino)imidazole ribonucleotide mutase: purE (I6G91_04140).
  1-(5-Phospho-D-ribosyl)-5-amino-4-imidazolecarboxylate <=> 1-(5'-Phosphoribosyl)-5-amino-4-(N-succinocarboxamide)-imidazole. ATP + 1-(5-Phospho-D-ribosyl)-5-amino-4-imidazolecarboxylate + L-Aspartate <=> ADP + Orthophosphate + 1-(5'-Phosphoribosyl)-5-amino-4-(N-succinocarboxamide)-imidazole (R04591, EC 6.3.2.6). Catalysed by phosphoribosylaminoimidazole-succinocarboxamide synthase: I6G91_04130.
  1-(5'-Phosphoribosyl)-5-amino-4-(N-succinocarboxamide)-imidazole <=> 1-(5'-Phosphoribosyl)-5-amino-4-imidazolecarboxamide. 1-(5'-Phosphoribosyl)-5-amino-4-(N-succinocarboxamide)-imidazole <=> Fumarate + 1-(5'-Phosphoribosyl)-5-amino-4-imidazolecarboxamide (R04559, EC 4.3.2.2). Catalysed by adenylosuccinate lyase: I6G91_04965.
  1-(5'-Phosphoribosyl)-5-amino-4-imidazolecarboxamide <=> 1-(5'-Phosphoribosyl)-5-formamido-4-imidazolecarboxamide. 10-Formyltetrahydrofolate + 1-(5'-Phosphoribosyl)-5-amino-4-imidazolecarboxamide <=> Tetrahydrofolate + 1-(5'-Phosphoribosyl)-5-formamido-4-imidazolecarboxamide (R04560, EC 2.1.2.3). Catalysed by phosphoribosylaminoimidazolecarboxamide formyltransferase / IMP cyclohydrolase: purH.
  UDP-glucose <=> D-Glucose 1-phosphate. UTP + D-Glucose 1-phosphate <=> Diphosphate + UDP-glucose (R00289, EC 2.7.7.9). Catalysed by UTP--glucose-1-phosphate uridylyltransferase: I6G91_03905.
  D-Fructose <=> D-Fructose 6-phosphate. ATP + D-Fructose <=> ADP + D-Fructose 6-phosphate (R00760, EC 2.7.1.4). Catalysed by fructokinase: I6G91_01470.
  Sucrose <=> D-Fructose. Sucrose + H2O <=> D-Fructose + D-Glucose (R00801, EC 3.2.1.26). Catalysed by beta-fructofuranosidase: I6G91_01460.

## Other genes on the map
  I6G91_02195: pyruvate, phosphate dikinase [K01006; EC 2.7.9.1]
  plsX (I6G91_02570): phosphate acyltransferase PlsX [K03621; EC 2.3.1.274]

## Modules complete in this genome
  Cysteine biosynthesis, serine => cysteine (M00021)
  Tryptophan biosynthesis, chorismate => tryptophan (M00023)
  dTDP-L-Rha biosynthesis, Glc-1P => dTDP-L-Rha (M00793)
